A KEGG organism pathway
Organism: Qipengyuania psychrotolerans (Prokaryotes > Bacteria > Alphaproteobacteria > Qipengyuania)
Derived from the reference map by orthology, which does not show that the pathway is active here.

## Reaction sequence 1
(1) Pyruvate => (S)-2-Acetolactate. (S)-2-Acetolactate + CO2 <=> 2 Pyruvate (R00226, EC 2.2.1.6). Catalysed by acetolactate synthase I/II/III large subunit: ilvB (K3166_04840), K3166_07910; acetolactate synthase I/III small subunit: ilvN (K3166_04830).
(2) (S)-2-Acetolactate <=> 3-Hydroxy-3-methyl-2-oxobutanoic acid (R05071, EC 1.1.1.86). Catalysed by ketol-acid reductoisomerase: ilvC (K3166_04825).
(3) 3-Hydroxy-3-methyl-2-oxobutanoic acid => (R)-2,3-Dihydroxy-3-methylbutanoate. (R)-2,3-Dihydroxy-3-methylbutanoate + NADP+ <=> 3-Hydroxy-3-methyl-2-oxobutanoic acid + NADPH + H+ (R04440, EC 1.1.1.86). Catalysed by ketol-acid reductoisomerase: ilvC.
  Alternative to steps 2-3: (S)-2-Acetolactate => (R)-2,3-Dihydroxy-3-methylbutanoate. (R)-2,3-Dihydroxy-3-methylbutanoate + NADP+ <=> (S)-2-Acetolactate + NADPH + H+ (R04439, EC 1.1.1.86). Catalysed by ketol-acid reductoisomerase: ilvC.
(4) (R)-2,3-Dihydroxy-3-methylbutanoate => 3-Methyl-2-oxobutanoic acid. (R)-2,3-Dihydroxy-3-methylbutanoate <=> 3-Methyl-2-oxobutanoic acid + H2O (R04441, EC 4.2.1.9). Catalysed by dihydroxy-acid dehydratase: ilvD (K3166_05590).
(5) 3-Methyl-2-oxobutanoic acid <=> L-Valine. L-Valine + 2-Oxoglutarate <=> 3-Methyl-2-oxobutanoic acid + L-Glutamate (R01214, EC 2.6.1.42). Catalysed by branched-chain amino acid aminotransferase: K3166_06250, K3166_07730.
(6) New starting compound: 2-Oxobutanoate => (S)-2-Aceto-2-hydroxybutanoate. Pyruvate + 2-Oxobutanoate <=> (S)-2-Aceto-2-hydroxybutanoate + CO2 (R08648, EC 2.2.1.6). Catalysed by acetolactate synthase I/II/III large subunit: ilvB, K3166_07910; acetolactate synthase I/III small subunit: ilvN.
(7) (S)-2-Aceto-2-hydroxybutanoate <=> (R)-3-Hydroxy-3-methyl-2-oxopentanoate (R05069, EC 1.1.1.86). Catalysed by ketol-acid reductoisomerase: ilvC.
(8) (R)-3-Hydroxy-3-methyl-2-oxopentanoate => (R)-2,3-Dihydroxy-3-methylpentanoate. (R)-2,3-Dihydroxy-3-methylpentanoate + NADP+ <=> (R)-3-Hydroxy-3-methyl-2-oxopentanoate + NADPH + H+ (R05068, EC 1.1.1.86). Catalysed by ketol-acid reductoisomerase: ilvC.
(9) (R)-2,3-Dihydroxy-3-methylpentanoate => (S)-3-Methyl-2-oxopentanoic acid. (R)-2,3-Dihydroxy-3-methylpentanoate <=> (S)-3-Methyl-2-oxopentanoic acid + H2O (R05070, EC 4.2.1.9). Catalysed by dihydroxy-acid dehydratase: ilvD.
(10) (S)-3-Methyl-2-oxopentanoic acid <=> L-Isoleucine. L-Isoleucine + 2-Oxoglutarate <=> (S)-3-Methyl-2-oxopentanoic acid + L-Glutamate (R02199, EC 2.6.1.42). Catalysed by branched-chain amino acid aminotransferase: K3166_06250, K3166_07730.

## Reaction sequence 2
(1) Oxaloacetate + Acetyl-CoA => Citrate. Citrate + CoA <=> Acetyl-CoA + H2O + Oxaloacetate (R00351, EC 2.3.3.1). Catalysed by citrate synthase: K3166_05915.
(2) Citrate => Isocitrate. Citrate <=> cis-Aconitate + H2O (R01325, EC 4.2.1.3). Catalysed by aconitate hydratase A / 2-methylisocitrate dehydratase: acnA (K3166_00945). Then: Isocitrate <=> cis-Aconitate + H2O (R01900, EC 4.2.1.3). Catalysed by aconitate hydratase A / 2-methylisocitrate dehydratase: acnA. Alternatively: Citrate <=> Isocitrate (R01324, EC 4.2.1.3). Catalysed by aconitate hydratase A / 2-methylisocitrate dehydratase: acnA.
(3) Isocitrate => 2-Oxoglutarate. Isocitrate + NADP+ <=> Oxalosuccinate + NADPH + H+ (R01899, EC 1.1.1.42). Catalysed by isocitrate dehydrogenase: K3166_07000. Then: Oxalosuccinate <=> 2-Oxoglutarate + CO2 (R00268, EC 1.1.1.42). Catalysed by isocitrate dehydrogenase: K3166_07000. Alternatively: Isocitrate + NADP+ <=> 2-Oxoglutarate + CO2 + NADPH + H+ (R00267, EC 1.1.1.42). Catalysed by isocitrate dehydrogenase: K3166_07000.

## Reaction sequence 3
(1) L-Glutamate => N-Acetyl-L-glutamate. Acetyl-CoA + L-Glutamate <=> CoA + N-Acetyl-L-glutamate (R00259, EC 2.3.1.1). Catalysed by glutamate N-acetyltransferase / amino-acid N-acetyltransferase: argJ (K3166_04405).
(2) N-Acetyl-L-glutamate => N-Acetyl-L-glutamate 5-phosphate. ATP + N-Acetyl-L-glutamate <=> ADP + N-Acetyl-L-glutamate 5-phosphate (R02649, EC 2.7.2.8). Catalysed by acetylglutamate kinase: argB (K3166_11605).
(3) N-Acetyl-L-glutamate 5-phosphate => N-Acetyl-L-glutamate 5-semialdehyde. N-Acetyl-L-glutamate 5-semialdehyde + Orthophosphate + NADP+ <=> N-Acetyl-L-glutamate 5-phosphate + NADPH + H+ (R03443, EC 1.2.1.38). Catalysed by N-acetyl-gamma-glutamyl-phosphate reductase: argC (K3166_09145).
(4) N-Acetyl-L-glutamate 5-semialdehyde => N-Acetylornithine. N-Acetylornithine + 2-Oxoglutarate <=> N-Acetyl-L-glutamate 5-semialdehyde + L-Glutamate (R02283, EC 2.6.1.11). Catalysed by acetylornithine/N-succinyldiaminopimelate aminotransferase: K3166_00185.
(5) N-Acetylornithine => L-Ornithine. N-Acetylornithine + H2O <=> Acetate + L-Ornithine (R00669, EC 3.5.1.16). Catalysed by acetylornithine deacetylase: argE (K3166_07760). Alternatively: N-Acetylornithine + L-Glutamate <=> L-Ornithine + N-Acetyl-L-glutamate (R02282, EC 2.3.1.35). Catalysed by glutamate N-acetyltransferase / amino-acid N-acetyltransferase: argJ.

## Reaction sequence 4
(1) 3-Methyl-2-oxobutanoic acid + Acetyl-CoA => alpha-Isopropylmalate. alpha-Isopropylmalate + CoA <=> Acetyl-CoA + 3-Methyl-2-oxobutanoic acid + H2O (R01213, EC 2.3.3.13). Catalysed by 2-isopropylmalate synthase: leuA (K3166_04810).
(2) alpha-Isopropylmalate => (2R,3S)-3-Isopropylmalate. alpha-Isopropylmalate <=> 2-Isopropylmaleate + H2O (R03968, EC 4.2.1.33). Catalysed by 3-isopropylmalate/(R)-2-methylmalate dehydratase large subunit: leuC (K3166_02535); 3-isopropylmalate/(R)-2-methylmalate dehydratase small subunit: leuD (K3166_02525). Then: (2R,3S)-3-Isopropylmalate <=> 2-Isopropylmaleate + H2O (R04001, EC 4.2.1.33). Catalysed by 3-isopropylmalate/(R)-2-methylmalate dehydratase large subunit: leuC; 3-isopropylmalate/(R)-2-methylmalate dehydratase small subunit: leuD.
(3) (2R,3S)-3-Isopropylmalate => 4-Methyl-2-oxopentanoate. (2R,3S)-3-Isopropylmalate + NAD+ <=> (2S)-2-Isopropyl-3-oxosuccinate + NADH + H+ (R04426, EC 1.1.1.85). Catalysed by 3-isopropylmalate dehydrogenase: leuB (K3166_04325). Then: 4-Methyl-2-oxopentanoate + CO2 <=> (2S)-2-Isopropyl-3-oxosuccinate (R01652). Non-enzymatic.

## Reaction sequence 5 (genes listed for only part of it)
(1) Pyruvate => (R)-2-Methylmalate. Reaction R07399. No gene is listed for this step.
(2) (R)-2-Methylmalate => 2-Methylmaleate. (R)-2-Methylmalate <=> 2-Methylmaleate + H2O (R03896, EC 4.2.1.35). Catalysed by 3-isopropylmalate/(R)-2-methylmalate dehydratase large subunit: leuC; 3-isopropylmalate/(R)-2-methylmalate dehydratase small subunit: leuD.
(3) 2-Methylmaleate => D-erythro-3-Methylmalate. 2-Methylmaleate + H2O <=> D-erythro-3-Methylmalate (R03898, EC 4.2.1.35). Catalysed by 3-isopropylmalate/(R)-2-methylmalate dehydratase large subunit: leuC; 3-isopropylmalate/(R)-2-methylmalate dehydratase small subunit: leuD.
(4) D-erythro-3-Methylmalate => 2-Oxobutanoate. 2-Oxobutanoate + CO2 + NADH + H+ <=> D-erythro-3-Methylmalate + NAD+ (R00994, EC 1.1.1.85). Catalysed by 3-isopropylmalate dehydrogenase: leuB.

## Further reactions
  L-Aspartate => 4-Phospho-L-aspartate. ATP + L-Aspartate <=> ADP + 4-Phospho-L-aspartate (R00480, EC 2.7.2.4). Catalysed by aspartate kinase: K3166_11105.
  4-Phospho-L-aspartate => L-Aspartate 4-semialdehyde. L-Aspartate 4-semialdehyde + Orthophosphate + NADP+ <=> 4-Phospho-L-aspartate + NADPH + H+ (R02291, EC 1.2.1.11). Catalysed by aspartate-semialdehyde dehydrogenase: K3166_05125.
  2-Oxoglutarate => Succinyl-CoA. 2 Reduced ferredoxin + Succinyl-CoA + CO2 + 2 H+ <=> 2 Oxidized ferredoxin + 2-Oxoglutarate + CoA (R01197, EC 1.2.7.11, 1.2.7.3). Catalysed by 2-oxoglutarate/2-oxoacid ferredoxin oxidoreductase subunit alpha: K3166_05450; 2-oxoglutarate/2-oxoacid ferredoxin oxidoreductase subunit beta: K3166_05455.
  2-Oxoglutarate => Succinyl-CoA. 2-Oxoglutarate + CoA + NAD+ <=> Succinyl-CoA + CO2 + NADH + H+ (R08549, EC 1.2.1.105). Catalysed by 2-oxoglutarate dehydrogenase E1 component: K3166_07255; dihydrolipoyl dehydrogenase: lpdA (K3166_06260), lpdA (K3166_07265); 2-oxoglutarate dehydrogenase E2 component (dihydrolipoamide succinyltransferase): odhB (K3166_07260).
  2-Oxoadipate => Glutaryl-CoA. 2-Oxoadipate + CoA + NAD+ <=> Glutaryl-CoA + CO2 + NADH + H+ (R01933, EC 1.2.1.-). Catalysed by dihydrolipoyl dehydrogenase: lpdA; 2-oxoglutarate dehydrogenase E2 component (dihydrolipoamide succinyltransferase): odhB.
  Pyruvate => Acetyl-CoA. Pyruvate + CoA + NAD+ <=> Acetyl-CoA + CO2 + NADH + H+ (R00209, EC 1.2.1.104). Catalysed by pyruvate dehydrogenase E1 component subunit alpha: pdhA (K3166_01565), pdhA (K3166_06050); pyruvate dehydrogenase E1 component subunit beta: K3166_01560, K3166_06055; dihydrolipoyl dehydrogenase: lpdA; pyruvate dehydrogenase E2 component (dihydrolipoyllysine-residue acetyltransferase): K3166_01555, K3166_06285.
  Pyruvate => Acetyl-CoA. 2 Reduced ferredoxin + Acetyl-CoA + CO2 + 2 H+ <=> 2 Oxidized ferredoxin + Pyruvate + CoA (R01196, EC 1.2.7.11). Catalysed by 2-oxoglutarate/2-oxoacid ferredoxin oxidoreductase subunit alpha: K3166_05450; 2-oxoglutarate/2-oxoacid ferredoxin oxidoreductase subunit beta: K3166_05455.
  3-Methyl-2-oxobutanoic acid => 2-Methylpropanoyl-CoA. 3-Methyl-2-oxobutanoic acid + CoA + NAD+ <=> 2-Methylpropanoyl-CoA + CO2 + NADH + H+ (R01210, EC 1.2.1.25). Catalysed by 2-oxoisovalerate dehydrogenase E1 component subunit alpha: K3166_04485; 2-oxoisovalerate dehydrogenase E1 component subunit beta: K3166_04490; dihydrolipoyl dehydrogenase: lpdA; 2-oxoisovalerate dehydrogenase E2 component (dihydrolipoyl transacylase): K3166_04495.
  2-Oxobutanoate <=> (S)-2-Aminobutanoate. (S)-2-Aminobutanoate + 2-Oxoglutarate <=> 2-Oxobutanoate + L-Glutamate (R10991, EC 2.6.1.42). Catalysed by branched-chain amino acid aminotransferase: K3166_06250, K3166_07730.
  (S)-3-Methyl-2-oxopentanoic acid => (S)-2-Methylbutanoyl-CoA. (S)-3-Methyl-2-oxopentanoic acid + CoA + NAD+ <=> (S)-2-Methylbutanoyl-CoA + CO2 + NADH + H+ (R03171, EC 1.2.1.25). Catalysed by 2-oxoisovalerate dehydrogenase E1 component subunit alpha: K3166_04485; 2-oxoisovalerate dehydrogenase E1 component subunit beta: K3166_04490; dihydrolipoyl dehydrogenase: lpdA; 2-oxoisovalerate dehydrogenase E2 component (dihydrolipoyl transacylase): K3166_04495.
  alpha-Isopropylmalate => (2R,3S)-3-Isopropylmalate. (2R,3S)-3-Isopropylmalate <=> alpha-Isopropylmalate (R10170, EC 4.2.1.33). Catalysed by 3-isopropylmalate/(R)-2-methylmalate dehydratase large subunit: leuC; 3-isopropylmalate/(R)-2-methylmalate dehydratase small subunit: leuD.
  (2R,3S)-3-Isopropylmalate => 4-Methyl-2-oxopentanoate. (2R,3S)-3-Isopropylmalate + NAD+ <=> 4-Methyl-2-oxopentanoate + CO2 + NADH + H+ (R10052, EC 1.1.1.85). Catalysed by 3-isopropylmalate dehydrogenase: leuB.
  4-Methyl-2-oxopentanoate <=> L-Leucine. L-Leucine + 2-Oxoglutarate <=> 4-Methyl-2-oxopentanoate + L-Glutamate (R01090, EC 2.6.1.42). Catalysed by branched-chain amino acid aminotransferase: K3166_06250, K3166_07730.
  4-Methyl-2-oxopentanoate => 3-Methylbutanoyl-CoA. 4-Methyl-2-oxopentanoate + CoA + NAD+ <=> 3-Methylbutanoyl-CoA + CO2 + NADH + H+ (R01651, EC 1.2.1.25). Catalysed by 2-oxoisovalerate dehydrogenase E1 component subunit alpha: K3166_04485; 2-oxoisovalerate dehydrogenase E1 component subunit beta: K3166_04490; dihydrolipoyl dehydrogenase: lpdA; 2-oxoisovalerate dehydrogenase E2 component (dihydrolipoyl transacylase): K3166_04495.
  2-(2'-Methylthio)ethylmalic acid <=> 3-(2'-Methylthio)ethylmalic acid (R08620, EC 4.2.1.170). Catalysed by 3-isopropylmalate/(R)-2-methylmalate dehydratase large subunit: leuC.
  Links 2-Oxo-5-methylthiopentanoic acid and Homomethionine. 2-Oxo-5-methylthiopentanoic acid + L-Amino acid <=> Homomethionine + 2-Oxo acid (R08622, EC 2.6.1.-). Catalysed by branched-chain amino acid aminotransferase: K3166_06250, K3166_07730.
  2-(3'-Methylthio)propylmalic acid <=> 3-(3'-Methylthio)propylmalic acid (R08624, EC 4.2.1.170). Catalysed by 3-isopropylmalate/(R)-2-methylmalate dehydratase large subunit: leuC.
  Links 2-Oxo-6-methylthiohexanoic acid and Dihomomethionine. 2-Oxo-6-methylthiohexanoic acid + L-Amino acid <=> Dihomomethionine + 2-Oxo acid (R08626, EC 2.6.1.-). Catalysed by branched-chain amino acid aminotransferase: K3166_06250, K3166_07730.
  2-(4'-Methylthio)butylmalic acid <=> 3-(4'-Methylthio)butylmalic acid (R08628, EC 4.2.1.170). Catalysed by 3-isopropylmalate/(R)-2-methylmalate dehydratase large subunit: leuC.
  2-(5'-Methylthio)pentylmalic acid <=> 3-(5'-Methylthio)pentylmalic acid (R08634, EC 4.2.1.170). Catalysed by 3-isopropylmalate/(R)-2-methylmalate dehydratase large subunit: leuC.
  2-(6'-Methylthio)hexylmalic acid <=> 3-(6'-Methylthio)hexylmalic acid (R08641, EC 4.2.1.170). Catalysed by 3-isopropylmalate/(R)-2-methylmalate dehydratase large subunit: leuC.
  2-(7'-Methylthio)heptylmalic acid <=> 3-(7'-Methylthio)heptylmalic acid (R08645, EC 4.2.1.170). Catalysed by 3-isopropylmalate/(R)-2-methylmalate dehydratase large subunit: leuC.

This pathway is 2-Oxocarboxylic acid metabolism - Qipengyuania psychrotolerans.
KEGG pathway qps01210
Class: Pathway map

2-Oxocarboxylic acids, also called 2-oxo acids and alpha-keto acids, are the most elementary set of metabolites that includes pyruvate (2-oxopropanoate), 2-oxobutanoate, oxaloacetate (2-oxosuccinate) and 2-oxoglutarate. This diagram illustrates the architecture of chain extension and modification reaction modules for 2-oxocarboxylic acids. The chain extension module RM001 is a tricarboxylic pathway where acetyl-CoA derived carbon is used to extend the chain length by one. The chain modification modules RM002 (including RM032) and RM033, together with a reductive amination step (RC00006 or RC00036), generate basic and branched-chain amino acids, respectively. The modification module RM030 is used in the biosynthesis of glucosinolates, a class of plant secondary metabolites, for conversion to oxime followed by addition of thio-glucose moiety. Furthermore, the chain extension from 2-oxoadipate to 2-oxosuberate is followed by coenzyme B biosynthesis in methonogenic archaea.

## Modules complete in this genome
  Valine/isoleucine biosynthesis, pyruvate => valine / 2-oxobutanoate => isoleucine (M00019)
  Ornithine biosynthesis, glutamate => ornithine (M00028)
  Citrate cycle, first carbon oxidation, oxaloacetate => 2-oxoglutarate (M00010)
  Citrate cycle, second carbon oxidation, 2-oxoglutarate => oxaloacetate (M00011)
  Leucine biosynthesis, 2-oxoisovalerate => 2-oxoisocaproate (M00432)
  Pyruvate oxidation, pyruvate => acetyl-CoA (M00307)
